Thiamine metabolism in an organism or community that the file does not name
Subsystem of Opt208964_1_SEED_model (binfalse/BiVeS-SBML), a genome-scale metabolic model of an organism or community that the file does not name. It holds 6 reactions and 5 genes.
The model file names no subsystems; reactions are grouped by the subsystem or pathway that their identifiers have in BiGG, VMH, KEGG or MetaCyc, so a group may be only a fragment of its pathway.

1. ATP:4-amino-5-hydroxymethyl-2-methylpyrimidine 5-phosphotransferase, EC 2.7.1.49
   ATP + Toxopyrimidine ⇌ 4-Amino-5-phosphomethyl-2-methylpyrimidine + ADP  (cytosol)
   Genes: 0000000.0.peg.3974

2. ATP:4-amino-2-methyl-5-phosphomethylpyrimidine phosphotransferase, EC 2.7.4.7
   ATP + 4-Amino-5-phosphomethyl-2-methylpyrimidine ⇌ 4-Amino-2-methyl-5-diphosphomethylpyrimidine + ADP  (cytosol)
   Genes: 0000000.0.peg.3974

3. 2-Methyl-4-amino-5-hydroxymethylpyrimidine-diphosphate:4-methyl-5-, EC 2.5.1.3
   H+ + 4-Amino-2-methyl-5-diphosphomethylpyrimidine + 4-Methyl-5--2-phosphoethyl-thiazole ⇌ Thiamine phosphate + PPi  (cytosol)
   Genes: 0000000.0.peg.3975

4. ATP:thiamin-phosphate phosphotransferase, EC 2.7.4.16
   Thiamine phosphate + ATP ⇌ ADP + TPP  (cytosol)
   Genes: 0000000.0.peg.4050

5. glycine oxidase, EC 1.4.3.19
   Glycine → 3 H+ + Iminoglycine  (cytosol)
   Genes: 0000000.0.peg.4548

6. 1-Deoxy-D-xylulose-5-phosphate pyruvate-lyase (carboxylating), EC 2.2.1.7
   Glyceraldehyde3-phosphate + H+ + Pyruvate → 1-deoxy-D-xylulose5-phosphate + CO2  (cytosol)
   Genes: 0000000.0.peg.4043